Citric acid cycle in Staphylococcus aureus subsp aureus 21209
Subsystem of AGORA2 Staphylococcus aureus subsp aureus 21209, a genome-scale metabolic model of Staphylococcus aureus subsp aureus 21209, version 2.01. It holds 21 reactions and 21 genes.

- Citrate <-> cis-Aconitate + H2O in the cytosol. aconitase (half-reaction A, Citrate hydro-lyase) (EC 4.2.1.3), encoded by SA21209_RS13470 and unknown gene.
- cis-Aconitate + H2O <-> Isocitrate in the cytosol. aconitase (half-reaction B, Isocitrate hydro-lyase) (EC 4.2.1.3), encoded by SA21209_RS13470 and unknown gene.
- Isocitrate + NAD+ -> 2-Oxoglutarate + CO2 + NADH in the cytosol. isocitrate dehydrogenase NAD irreversible, no gene assigned.
- CO2 + Reduced ferredoxin + Succinyl-CoA <-> 2-Oxoglutarate + CoA + Oxidized ferredoxin + H+ in the cytosol. 2-oxoglutarate synthase (rev) (EC 1.2.7.3), encoded by 904735.3.243_14.peg.
- 2-Oxoglutarate + H+ + Thiamine diphosphate -> 3-Carboxy-1-hydroxypropyl-ThPP + CO2 in the cytosol. 2-oxoglutarate dehydrogenase (EC 1.2.4.2), encoded by 904735.3.1757_12.peg or 904735.3.1758_11.peg.
- 3-Carboxy-1-hydroxypropyl-ThPP + lipoamide <-> S-Succinyldihydrolipoamide + Thiamine diphosphate in the cytosol. 3-Carboxy-1-hydroxypropyl-ThPP:lipoamide (EC 1.2.4.2), encoded by 904735.3.1757_12.peg or 904735.3.1758_11.peg.
- Isocitrate + NADP+ -> 2-Oxoglutarate + CO2 + NADPH in the cytosol. Isocitrate Dehydrogenase (NADP) (EC 1.1.1.42), encoded by 904735.3.357_7.peg.
- Citrate + CoA + H+ <-> Acetyl-CoA + H2O + Oxaloacetate in the cytosol. Oxaloacetate synthase, reversible (EC 2.3.3.1, 2.3.3.3, 4.1.3.7), encoded by 904735.3.358.peg.
- L-malate + NAD+ <-> H+ + NADH + Oxaloacetate in the cytosol. Malate Dehydrogenase (EC 1.1.1.299, 1.1.1.37), encoded by 904735.3.1099_38.peg or 904735.3.1869_38.peg.
- ATP + Oxaloacetate -> ADP + CO2 + Phosphoenolpyruvate in the cytosol. phosphoenolpyruvate carboxykinase (EC 4.1.1.49), encoded by 904735.3.975_20.peg.
- FADH2 + Ubiquinone-8 <-> FAD + Ubiquinol-8 in the cytosol. succinate dehyrdogenase (EC 1.3.99.1), encoded by (SA21209_RS14425 and SA21209_RS14430) or SA21209_RS14435.
- Fumarate + Ubiquinol-8 -> Ubiquinone-8 + Succinate in the cytosol. fumarate reductase (EC 1.3.99.1), no gene assigned.
- FAD + Succinate <-> FADH2 + Fumarate in the cytosol. succinate dehydrogenase (EC 1.3.5.2), encoded by SA21209_RS14425 and SA21209_RS14435 and SA21209_RS14430.
- Fumarate + H2O <-> L-malate in the cytosol. Fumarase (EC 4.2.1.2), encoded by 904735.3.1008_36.peg.
- FAD + L-malate -> FADH2 + Oxaloacetate in the cytosol. (S)-Malate:FAD oxidoreductase, irreversible, encoded by SA21209_RS13735 or SA21209_RS14580.
- L-malate + Ubiquinone-8 -> Oxaloacetate + Ubiquinol-8 in the cytosol. Malate dehydrogenase (ubiquinone 8 as acceptor) (EC 1.1.5.4), encoded by 904735.3.2027_40.peg.
- L-malate + Menaquinone 8 -> Menaquinol 8 + Oxaloacetate in the cytosol. Malate dehydrogenase (menaquinone 8 as acceptor) (EC 1.1.5.4), encoded by 904735.3.2027_40.peg.
- Ubiquinone-8 + Succinate -> Fumarate + Ubiquinol-8 in the cytosol. succinate dehydrogenase (irreversible) (EC 1.3.5.2), encoded by 904735.3.1998_28.peg or 904735.3.1999_27.peg or 904735.3.2000_32.peg.
- Menaquinone 8 + Succinate -> Fumarate + Menaquinol 8 in the cytosol. succinate dehydrogenase (irreversible) (menaquinone8), encoded by 904735.3.1998_28.peg or 904735.3.1999_27.peg or 904735.3.2000_32.peg.
- ATP + CoA + Succinate <-> ADP + phosphate + Succinyl-CoA in the cytosol. succinyl-CoA synthetase (ADP-forming) (EC 6.2.1.5), encoded by 904735.3.1900_20.peg or 904735.3.1901_21.peg.
- dihydrolipoamide + Succinyl-CoA -> S-Succinyldihydrolipoamide + CoA in the cytosol. succinyl-CoA:enzyme N6-(dihydrolipoyl)lysine S-succinyltransferase, irreversible, encoded by 904735.3.1757_12.peg or 904735.3.1758_11.peg.

Genes: 904735.3.1757_12.peg, 904735.3.1758_11.peg, SA21209_RS13470, 904735.3.1008_36.peg, 904735.3.357_7.peg, SA21209_RS13735, SA21209_RS14580, 904735.3.1099_38.peg, 904735.3.1869_38.peg, 904735.3.2027_40.peg, 904735.3.358.peg, 904735.3.243_14.peg, 904735.3.975_20.peg, SA21209_RS14425, SA21209_RS14435, SA21209_RS14430, 904735.3.1998_28.peg, 904735.3.1999_27.peg, 904735.3.2000_32.peg, 904735.3.1900_20.peg, 904735.3.1901_21.peg